glutaryl-CoA degradation in an organism or community that the file does not name
Subsystem of SRR22360828_bin.6 (ParkinsonLab/Chicken_microbiome), a genome-scale metabolic model of an organism or community that the file does not name. It holds 4 reactions and 4 genes.

reaction | equation | compartment | EC | gene rule | PMID
Acetyl-CoA:acetyl-CoA C-acetyltransferase | 2 Acetyl-CoA <-> CoA + Acetoacetyl-CoA | cytosol | 2.3.1.16, 2.3.1.9 | k141_37935_1262_78 | -
butanoyl-CoA:acetyl-CoA C-butanoyltransferase | Acetyl-CoA + Butyryl-CoA <-> CoA + 3-Oxohexanoyl-CoA | cytosol | 2.3.1.9, 2.3.1.16 | k141_37935_1265_78 | -
Glutaryl-CoA:(acceptor) 2,3-oxidoreductase (decarboxylating) | H+ + FAD + Glutaryl-CoA -> CO2 + Crotonyl-CoA + FADH2 | cytosol | 1.3.8.6 | k141_4682_1684_755 | -
(S)-3-hydroxyacyl-CoA:NAD+ oxidoreductase | H+ + NADH + 3-Oxoadipyl-CoA -> NAD + (3S)-3-Hydroxyadipyl-CoA | cytosol | 1.1.1.157 | k141_72693_671_3 | -

Genes: k141_37935_1262_78, k141_37935_1265_78, k141_4682_1684_755, k141_72693_671_3